Reactions with no subsystem in Lactiplantibacillus plantarum WCFS1 (part 2 of 2)
Subsystem of LPL_RA7 (Devlin-Moyer/macaw), a genome-scale metabolic model of Lactiplantibacillus plantarum WCFS1. It holds 282 reactions and 368 genes.

154. citrate lyase (CITLY-RXN), EC 4.1.3.6
   citrate => acetate + oxaloacetate  (system)
   Genes: lp_1109

155. 23S rRNA 2'-O-ribose G2251 methyltransferase (RXN-11588), EC 2.1.1.185
   23S-rRNA-guanine-2551 + S-adenosyl-L-methionine => 2-O-methylguanosine2251 in 23S rRNA + S-adenosyl-L-homocysteine + H+  (system)
   Genes: lp_0612

156. 23S rRNA (cytidine1920-2'-O)-methyltransferase (RXN-12463), EC 2.1.1.226
   23S-rRNA-cytidine-1920 + S-adenosyl-L-methionine => 23S-rRNA-2-O-methylcytidine1920 + S-adenosyl-L-homocysteine + H+  (system)
   Genes: lp_1603

157. 2,3-dihydroxybenzoate:oxygen oxidoreductase (RXN0-2943)
   2,3-dihydroxybenzoate + oxygen => 2-carboxymuconate + 2 H+  (system)
   Genes: lp_0355

158. tripeptide aminopeptidase (3.4.11.4-RXN), EC 3.4.11.4
   L-amino acid tripeptide zwitterion + H2O => Amino-Acids-20 + DIPEPTIDES  (system)
   Genes: lp_1904

159. 23S rRNA pseudouridine746 synthase (RXN-11843), EC 5.4.99.29
   23S-rRNA-uridine746 => 23S-rRNA-pseudouridine746  (system)
   Genes: lp_2653

160. hexadecanal dehydrogenase (RXN-16655), EC 1.2.1.3
   NAD+ + palmitaldehyde + H2O => NADH + palmitate + 2 H+  (system)
   Genes: lp_0047

161. (D)-2-hydroxyacid dehydrogenase (NADP+) (1.1.1.272-RXN), EC 1.1.1.272
   (R)-2-Hydroxyacid + NADP+ <=> 2-Oxo-carboxylates + NADPH + H+  (system)
   Genes: lp_2790

162. L-2-hydroxycarboxylate dehydrogenase (NAD+) (RXN-13927), EC 1.1.1.337
   (S)-2-Hydroxyacid + NAD+ <=> 2-Oxo-carboxylates + NADH + H+  (system)
   Genes: lp_1082 or lp_3150

163. L-proline amide hydrolase (RXN-10758), EC 3.5.1.101
   L-proline amide + H2O <=> ammonium + L-proline  (system)
   Genes: lp_0088
   Evidence: PMID 15066172

164. protein-psicosamine 3-kinase (RXN-12004)
   ATP + N(6)-(D-psicosyl)-L-lysine residue <=> ADP + H+ + N(6)-(3-O-phospho-D-psicosyl)-L-lysine residue  (system)
   Genes: lp_1983
   Evidence: PMID 18637789

165. protein-(glutamine-N5) methyltransferase (RXN-14992), EC 2.1.1.297
   -Gln- + S-adenosyl-L-methionine => S-adenosyl-L-homocysteine + H+ + N(5)-methyl-L-glutamine residue  (system)
   Genes: lp_2377

166. N-ethylmaleimide reductase (RXN0-5101)
   N-ethylmaleimide + NADPH + H+ => N-ethylsuccinimide + NADP+  (system)
   Genes: lp_0146

167. geranylfarnesyl diphosphate synthase (RXN-11458)
   3 isopentenyl diphosphate + geranylgeranyl diphosphate => all-trans-heptaprenyl diphosphate + 3 diphosphate  (system)
   Genes: lp_1066

168. uracil-DNA glycosylase (RXN0-2584), EC 3.2.2.27
   2'-deoxyuridine in DNA + H2O => DNA with removed adenine mismatch leaving an AP site + uracil  (system)
   Genes: lp_0806

169. isobutyraldehyde reductase (RXN0-7119)
   isobutanal + NADPH + H+ => isobutanol + NADP+  (system)
   Genes: lp_0221 or lp_0364 or lp_1668 or lp_2803 or lp_3045

170. myo-inositol-6-phosphate monophosphatase (RXN-10954), EC 3.1.3.25
   1D-myo-inositol 6-monophosphate + H2O => myo-inositol + phosphate  (system)
   Genes: lp_2147

171. tRNA adenosine deaminase (RXN0-1081)
   H+ + H2O + [tRNAArg2]-adenosine34 => ammonium + Hypoxanthine-37-In-tRNA-Alanines  (system)
   Genes: lp_0696

172. myo-inositol-5-phosphate monophosphatase (RXN-10953), EC 3.1.3.25
   1D-myo-inositol 5-monophosphate + H2O => myo-inositol + phosphate  (system)
   Genes: lp_2147

173. adenosine 2'3'-cyclic phosphodiesterase (RXN-14113), EC 3.1.4.16
   adenosine 2',3'-cyclic monophosphate + H2O => adenosine 3'-monophosphate + H+  (system)
   Genes: lp_3400
   Evidence: PMID 3005231

174. adenosine 3'-phosphate phosphohydrolase;3'AMP phosphatase;adenosine 3' nucleotidase (RXN-14126), EC 3.1.3.6
   adenosine 3'-monophosphate + H2O => adenosine + phosphate  (system)
   Genes: lp_3400
   Evidence: PMID 15489502

175. lactate racemase (LACTATE-RACEMASE-RXN), EC 5.1.2.1
   (S)-lactate <=> (R)-lactate  (system)
   Genes: lp_0104

176. AMP kinase (GTP) (RXN-14074), EC 2.7.4.4
   AMP + GTP => ADP + GDP  (system)
   Genes: lp_1058
   Evidence: PMID 8650159

177. galactoside O-acetyltransferase (GALACTOACETYLTRAN-RXN), EC 2.3.1.18
   acetyl-CoA + Beta-D-Galactosides <=> 6-Acetyl-Beta-D-Galactosides + CoA  (system)
   Genes: lp_0393 or lp_1933

178. 7,8-dihydro-8-oxoguanine DNA glycosylase (RXN-18435), EC 3.2.2.23
   DNA-With-GO + H2O => 7,8-dihydro-8-oxoguanine + DNA with removed adenine mismatch leaving an AP site  (system)
   Genes: lp_1509

179. 6-phospho-beta-D-glucosyl-(1-4)-D-glucose glucohydrolase;6-phospho-beta-D-glucosyl-(1,4)-D-glucose glucohydrolase (6-PHOSPHO-BETA-GLUCOSIDASE-RXN), EC 3.2.1.86
   4-O-(6-O-phosphonato-beta-D-glucopyranosyl)-D-glucopyranose + H2O => D-glucose-6-phosphate + D-Glucose  (system)
   Genes: lp_0906 or lp_1401 or lp_3132 or lp_3512 or lp_3525 or lp_3526

180. transport and phosphorylation of D-glucopyranose;D-glucopyranose PTS permease;transport and phosphorylation of D-glucose (TRANS-RXN-157), EC 2.7.1.199
   D-Glucose + Hpr-pi-phospho-L-histidines => D-glucose-6-phosphate + -His-  (system)
   Genes: lp_0264 or lp_0265 or lp_0575 or lp_0576 or lp_0577 or lp_0586 or lp_0587 or lp_0884 or lp_0905 or lp_3133 or lp_3219 or lp_3229 or lp_3240 or lp_3513 or lp_3520 or lp_3527

181. D-aminoacyl-tRNA deacylase (RXN-15041), EC 3.1.1.96
   D-aminoacyl-tRNAs + H2O => D-Amino-Acids + H+ + an uncharged tRNA  (system)
   Genes: lp_1986

182. inosine triphosphate pyrophosphatase (RXN0-6382), EC 3.6.1.9
   ITP + H2O => IMP + diphosphate + H+  (system)
   Genes: lp_2267

183. arbutin 6-phosphate glucohydrolase;arbutin-6-phosphate glucohydrolase (RXN0-5295), EC 3.2.1.86
   arbutin-6-phosphate + H2O => beta-D-glucose 6-phosphate + hydroquinone  (system)
   Genes: lp_0440 or lp_0906 or lp_1401 or lp_2777 or lp_2778 or lp_3011 or lp_3132 or lp_3512 or lp_3525 or lp_3526

184. 16S rRNA 2'-O-ribose C1402 methyltransferase (RXN-11637), EC 2.1.1.198
   16S rRNA cytosine + S-adenosyl-L-methionine => 16S-rRNA-2-O-methylcytidine1402 + S-adenosyl-L-homocysteine + H+  (system)
   Genes: lp_0707

185. 16S rRNA m5C1407 methyltransferase (RXN-11593), EC 2.1.1.178
   16S-rRNA-cytosine1407 + S-adenosyl-L-methionine => 16S-rRNA-5-O-methylcytosine1407 + S-adenosyl-L-homocysteine + H+  (system)
   Genes: lp_1724

186. 23S rRNA m2G2445 methyltransferase (RXN-11574), EC 2.1.1.173
   23S-rRNA-guanine-2445 + S-adenosyl-L-methionine => 23S-RRNA-N2-METHYLGUANINE2445 + S-adenosyl-L-homocysteine + H+  (system)
   Genes: lp_1756

187. lactulose galactohydrolase (RXN-17726)
   lactulose + H2O => D-Fructose + beta-D-galactose  (system)
   Genes: lp_3483

188. tRNA-dihydrouridine synthase;tRNA-dihydrouridine16 synthase (RXN0-1281)
   NADPH + H+ + a tRNA containing uridine => NADP+ + a tRNA containing 5,6-dihydrouridine  (system)
   Genes: lp_0549
   Evidence: PMID 11983710

189. 23S rRNA pseudouridine1911/1915/1917 synthase (RXN-11837), EC 5.4.99.23
   23S-rRNA-uridine1911-1915-1917 => 23S-rRNA-pseudouridine1911-1915-1917  (system)
   Genes: lp_0963 or lp_1781 or lp_2221

190. biotin-ATP ligase (RXN0-7192), EC 6.3.4.15
   ATP + biotin + H+ => biotinyl-5'-adenylate + diphosphate  (system)
   Genes: lp_0337 or lp_0854

191. 2-oxoglutarate reductase ((S)-2-hydroxyglutarate-forming) (RXN-16701), EC 1.1.1.399
   (S)-2-hydroxyglutarate + NAD+ <=> 2-oxoglutarate + NADH + H+  (system)
   Genes: lp_0203

192. scyllo-inositol dehydrogenase (NADP+) (RXN-14347), EC 1.1.1.371
   scyllo-inositol + NADP+ <=> scyllo-inosose + NADPH + H+  (system)
   Genes: lp_2606
   Evidence: PMID 20133360

193. tRNAIle-lysidine synthetase (RXN-1961), EC 6.3.4.19
   ATP + 16S rRNA cytosine + L-lysine => AMP + Lysidine-tRNA-Ile2 + diphosphate + 2 H+  (system)
   Genes: lp_0545

194. xanthosine triphosphate pyrophosphatase (RXN0-1603), EC 3.6.1.66
   H2O + XTP => diphosphate + H+ + XMP  (system)
   Genes: lp_2267

195. xanthosine-5'-phosphate:ammonia ligase (AMP-forming) (GMP-SYN-NH3-RXN)
   ammonium + ATP + XMP => AMP + GMP + diphosphate + 2 H+  (system)
   Genes: lp_0914

196. GMP reductase (GMP-REDUCT-RXN), EC 1.7.1.7
   GMP + NADPH + 2 H+ => ammonium + IMP + NADP+  (system)
   Genes: lp_3271

197. methyl beta-D-glucoside 6-phosphate glucohydrolase (RXN0-6994), EC 3.2.1.86
   methyl beta-D-glucoside 6-phosphate + H2O => beta-D-glucose 6-phosphate + methanol  (system)
   Genes: lp_0440 or lp_2777 or lp_2778 or lp_3011

198. tryptophan synthase (TRYPSYN-RXN), EC 4.2.1.20
   (1S,2R)-1-C-(indol-3-yl)glycerol 3-phosphate + L-serine => D-glyceraldehyde 3-phosphate + L-tryptophan + H2O  (system)
   Genes: lp_1657

199. protein-tyrosine kinase;tyrosine-protein kinase (2.7.10.1-RXN), EC 2.7.10.2, 2.7.12.1, 2.7.10.1
   ATP + Protein-Tyrosines => ADP + H+ + L-tyrosine-phosphate residue  (system)
   Genes: lp_1198 or lp_2107

200. protein-ribulosamine 3-kinase (RXN-12003), EC 2.7.1.172
   ATP + N(6)-D-ribulosyl-L-lysine residue <=> ADP + H+ + N(6)-(3-O-phospho-D-ribulosyl)-L-lysine residue  (system)
   Genes: lp_1983

201. 5'-nucleotidase;ribonucleoside monophosphate phosphohydrolase;UMP phosphatase;5'-ribonucleotidase;nucleoside 5'-monophosphate phosphatase;pyrimidine nucleotidase (5-NUCLEOTID-RXN), EC 3.1.3.5
   Ribonucleoside-Monophosphates + H2O => phosphate + Ribonucleosides  (system)
   Genes: lp_2235 or lp_2879

202. NADPHX epimerase (RXN-13142), EC 5.1.99.6
   (R)-NADPHX => (S)-NADPHX  (system)
   Genes: lp_1320
   Evidence: PMID 21994945

203. (S)-NADPHX dehydratase (RXN-13141), EC 4.2.1.136
   ADP + (S)-NADPHX => AMP + NADPH + H+ + phosphate  (system)
   Genes: lp_1320
   Evidence: PMID 21994945

204. 3 methyl-adenine DNA glycosylase (RXN0-5189), EC 3.2.2.20
   DNA-3-methyladenines + H2O => 3-methyladenine + DNA with removed adenine mismatch leaving an AP site  (system)
   Genes: lp_0296 or lp_3020

205. alpha-galactosylglucosyldiacylglycerol synthase (RXN-18054)
   1,2-Diacyl-3-O-(alpha-D-glucopyranosyl)-sn-glycerol + UDP-alpha-D-galactose => 1,2-diacyl-3-O-(alpha-D-galactosyl)-(1->2)-(alpha-D-glucosyl)-sn-glycerol + H+ + UDP  (system)
   Genes: lp_1276

206. DNA-AP site lyase (4.2.99.18-RXN), EC 4.2.99.18
   DNA containing an apurinic/apyrimidinic site => 3-terminal-unsaturated-sugars + 5-Phospho-terminated-DNAs + H+  (system)
   Genes: lp_2860

207. DNA ligase (DNA-LIGASE-NAD+-RXN), EC 6.5.1.6, 6.5.1.2
   3-Hydroxy-Terminated-DNAs + 5-Phospho-terminated-DNAs + NAD+ => AMP + DNA-N + beta-nicotinamide D-ribonucleotide + H+  (system)
   Genes: lp_1145

208. NAD(P)H:quinone oxidoreductase (RXN0-5387)
   2-methyl-1,4-benzoquinone + 2 NADPH + 2 H+ => methyl-1,4-benzoquinol + 2 NADP+  (system)
   Genes: lp_3236

209. 16S rRNA m62A1518,m62A1519 dimethyltransferase (RXN-11633), EC 2.1.1.182
   16S-rRNA-adenine1518-adenine1519 + 4 S-adenosyl-L-methionine => 16S-rRNA-N6-dimethyladenine1518-1519 + 4 S-adenosyl-L-homocysteine + 4 H+  (system)
   Genes: lp_0458

210. 16S rRNA m5C967 methyltransferase (RXN-11591), EC 2.1.1.176
   16S-rRNA-cytosine967 + S-adenosyl-L-methionine => 16S-rRNA-5-O-methylcytosine967 + S-adenosyl-L-homocysteine + H+  (system)
   Genes: lp_1617

211. D-arabitol 1-phosphate dehydrogenase (RXN-11106), EC 1.1.1.301
   D-arabitol 1-phosphate + NAD+ <=> NADH + H+ + D-xylulose 5-phosphate  (system)
   Genes: lp_3545

212. aryl-sulfate sulfotransferase (ARYLSULFATE-SULFOTRANSFERASE-RXN), EC 2.8.2.22
   <=>
   Genes: lp_1381

213. pyruvate formate lyase activating enzyme;Pfl-activating enzyme (TDCEACT-RXN), EC 1.97.1.4
   -Gly- + Reduced-flavodoxins + S-adenosyl-L-methionine => 5'-deoxyadenosine + FMNH + -Gly(.)- + L-methionine + H+  (system)
   Genes: lp_3314

214. sucrose kinase (RXN-15343)
   ATP + sucrose <=> ADP + sucrose 6G-phosphate + H+  (system)
   Genes: lp_3485
   Evidence: PMID 21931163

215. D-gluconate 5-dehydrogenase;5-dehydro-D-gluconate reductase (RXN-14367)
   5-dehydro-D-gluconate + NADPH + H+ => D-gluconate + NADP+  (system)
   Genes: lp_3500
   Evidence: PMID 7751271

216. cuprous oxidase (RXN0-2945)
   2 Cu+ + oxygen + 2 H+ => 2 Cu2+ + 2 H2O  (system)
   Genes: lp_0355

217. ferroxidase (RXN0-1483), EC 1.16.3.1
   4 Fe2+ + oxygen + 4 H+ => 4 Fe3+ + 2 H2O  (system)
   Genes: lp_0355

218. maltose O-acetyltransferase (MALTACETYLTRAN-RXN), EC 2.3.1.79
   acetyl-CoA + Maltose => CoA + 6-O-acetyl-alpha-D-glucopyranosyl-(1rarr4)-D-glucose  (system)
   Genes: lp_2550 or lp_2761 or lp_2861 or lp_2878 or lp_3111 or lp_3553

219. 2,5-hexadione reductase (RXN-14686), EC 1.1.1.283
   2,5-hexanedione + 2 NADPH + 2 H+ => (2S,5S)-hexanediol + 2 NADP+  (system)
   Genes: lp_3098

220. (2E)-hexadecenal dehydrogenase (RXN-16656), EC 1.2.1.3
   (2E)-hexadecenal + NAD+ + H2O => (2E)-hexadecenoate + NADH + 2 H+  (system)
   Genes: lp_0047

221. ribonucleoside triphosphate reductase activase (RNTRACTIV-RXN)
   Reduced-flavodoxins + Ribonuc-tri-P-reductases-inactive + S-adenosyl-L-methionine => 5'-deoxyadenosine + FMNH + L-methionine + H+ + Ribonuc-tri-P-reductases-active  (system)
   Genes: lp_2931

222. 5alpha-dihydrotestosteron reductase;Steroid Delta-isomerase;5alpha-dihydrotestosterone reductase (1.1.1.210-RXN), EC 1.1.1.210
   5-alpha-androstan-3beta,17beta-diol + NADP+ <=> 17-beta-hydroxy-5-alpha-androstan-3-one + NADPH + H+  (system)
   Genes: lp_0136

223. carboxylesterase;carboxylic ester hydrolase (CARBOXYLESTERASE-RXN), EC 3.1.1.1
   Carboxylic-esters + H2O => Alcohols + Carboxylates + H+  (system)
   Genes: lp_1760 or lp_2631

224. beta-galactosidase (RXN0-5363)
   alpha-lactose <=> allolactose  (system)
   Genes: lp_3483

225. D-mannose PTS permease (TRANS-RXN-165), EC 2.7.1.191
   D-Mannose + Hpr-pi-phospho-L-histidines => D-mannose-6-phosphate + -His-  (system)
   Genes: lp_0575 or lp_0576 or lp_0577 or lp_0586 or lp_0587

226. L-aspartate:H+ symporter;transport of L-aspartate (TRANS-RXN-122A)
   =>
   Genes: lp_2818

227. transport of deoxyinosine (TRANS-RXN-108E)
   =>
   Genes: lp_3204

228. homocystine ABC transporter (TRANS-RXN0-617)
   ATP + H2O => ADP + H+ + phosphate  (system)
   Genes: lp_0299 or lp_0882 or lp_0883 or lp_1074 or lp_1393 or lp_2111 or lp_2314 or lp_3000 or lp_3209 or lp_3210 or lp_3211 or lp_3214

229. diffusion of arsenite (TRANS-RXN0-551)
   <=>
   Genes: lp_0171 or lp_0372

230. lanthionine ABC transporter (TRANS-RXN0-513)
   ATP + H2O => ADP + H+ + phosphate  (system)
   Genes: lp_0299 or lp_0882 or lp_0883 or lp_1074 or lp_1393 or lp_2111 or lp_2314 or lp_3000 or lp_3209 or lp_3210 or lp_3211 or lp_3214

231. transport of ammonium (TRANS-RXN0-206)
   =>
   Genes: lp_0349

232. taurine ABC transporter (ABC-64-RXN), EC 3.6.3.36
   ATP + H2O => ADP + H+ + phosphate  (system)
   Genes: lp_2076

233. putrescine/spermidine ABC transporter;transport of putresince (ABC-25-RXN), EC 3.6.3.31
   ATP + H2O => ADP + H+ + phosphate  (system)
   Genes: lp_0315 or lp_0316 or lp_0317 or lp_0318 or lp_1073 or lp_1750 or lp_2972

234. nitroimidazole export (TRANS-RXN-273)
   =>
   Genes: lp_0134

235. 16S rRNA (cytidine1409-2'-O)-methyltransferase (RXN-12462), EC 2.1.1.227
   16S-rRNA-cytidine1409 + S-adenosyl-L-methionine => 16S-rRNA-2-O-methylcytidine1409 + S-adenosyl-L-homocysteine + H+  (system)
   Genes: lp_1603

236. uracil:H+ symporter UraA;uracil:H+ symporter RutG (TRANS-RXN-132)
   =>
   Genes: lp_2371

237. transport of cytidine (TRANS-RXN-108B)
   =>
   Genes: lp_3204

238. N-acetyl-DL-methionine transport (TRANS-RXN0-510)
   ATP + H2O => ADP + H+ + phosphate  (system)
   Genes: lp_1744 or lp_1745 or lp_1746 or lp_2350 or lp_2351 or lp_2352 or lp_2739 or lp_2823

239. 10-formyltetrahydrofolate:L-methionyl-tRNAfMet N-formyltransferase (METHIONYL-TRNA-FORMYLTRANSFERASE-RXN), EC 2.1.2.9
   FORMYL-THF-GLU-N + L-methionyl-tRNA(fMet) => N-formyl-L-methionyl-tRNA(fMet) + H+ + H4PteGlun  (system)
   Genes: lp_1616

240. 1-deoxy-D-xylulose kinase (RXN0-382)
   ATP + 1-deoxy-D-xylulose => ADP + 1-deoxy-D-xylulose 5-phosphate + H+  (system)
   Genes: lp_1250

241. selaginose phosphorylase (RXN-15358), EC 2.4.1.230
   selaginose + phosphate <=> beta-D-glucopyranose 1-phosphate + alpha,alpha-trehalose  (system)
   Genes: lp_3530
   Evidence: PMID 16243288

242. D-Ala-D-Ala carboxypeptidase;D,D-carboxypeptidase;D-alanyl-D-alanine carboxypeptidase;DD carboxypeptidase (3.4.16.4-RXN), EC 3.4.16.4
   NAcMur-Peptide-NAcGlc-Undecaprenols + H2O => D-alanine + NAcMur-4Peptide-NAcGlc-Undecaprenols  (system)
   Genes: lp_1278 or lp_3189 or lp_3312

243. serine:H+ symporter SdaC;L-serine:H+ symporter (TRANS-RXN-71)
   =>
   Genes: lp_0502

244. peptidyl-tRNA hydrolase (AMINOCYL-TRNA-HYDROLASE-RXN), EC 3.1.1.29
   N-Substituted-Aminoacyl-tRNA + H2O => N-Substituted-Amino-Acids + H+ + an uncharged tRNA  (system)
   Genes: lp_0538

245. N-acetylmuramic acid PTS permease (RXN0-17), EC 2.7.1.192
   Hpr-pi-phospho-L-histidines + N-acetylmuramate => N-acetyl-beta-muramate 6-phosphate + -His-  (system)
   Genes: lp_3522

246. transport and phosphorylation of chitobiose (TRANS-RXN-155B), EC 2.7.1.196
   Chitobiose + Hpr-pi-phospho-L-histidines => N,N'-diacetylchitobiose 6'-phosphate + -His-  (system)
   Genes: lp_0247 or lp_0286 or lp_0436 or lp_0439 or lp_1164 or lp_1400 or lp_3010 or lp_3507

247. DNA-formamidopyrimidine glycosylase (3.2.2.23-RXN), EC 3.2.2.23
   DNA-containing-diamino-hydro-formamidops + H2O => 2,6-diamino-4-hydroxy-5-(N-methyl)formamidopyrimidine + DNA with removed adenine mismatch leaving an AP site  (system)
   Genes: lp_1509

248. tRNA pseudouridine32 synthase (RXN-11842), EC 5.4.99.28
   Uridine32-in-tRNA => a pseudouridine32 in tRNA  (system)
   Genes: lp_2653

249. 4,4'-diapophytoene synthase (RXN-12321), EC 2.5.1.96
   2 (2E,6E)-farnesyl diphosphate <=> 15-cis-4,4'-diapophytoene + 2 diphosphate  (system)
   Genes: lp_3263
   Evidence: PMID 16269684, 18276850

250. transport of beta-alanine (RXN0-5201)
   =>
   Genes: lp_1811 or lp_2240 or lp_3339
   Evidence: PMID 4574696, 1097389

251. tRNA (5-carboxymethylaminomethyluridine)-ribose methyltransferase (RXN-11865), EC 2.1.1.207
   5-carbo-me-ami-me-ur-34-tRNALeu + S-adenosyl-L-methionine => 5-CarboxyMeAmMe-2-O-MeU34-tRNALeu + S-adenosyl-L-homocysteine + H+  (system)
   Genes: lp_2211

252. Zn2+:H+ antiporter (TRANS-RXN0-200)
   =>
   Genes: lp_3288

253. transport of glycine (TRANS-RXN-62B)
   =>
   Genes: lp_1811 or lp_2240 or lp_3339

254. alcohol dehydrogenase (ALCOHOL-DEHYDROG-GENERIC-RXN), EC 1.1.1.1
   NAD+ + Primary-Alcohols <=> Aldehydes + NADH + H+  (system)
   Genes: lp_3662

255. melibionate:H+ symporter (RXN-17755)
   =>
   Genes: lp_3468 or lp_3486

256. water channel AqpZ (TRANS-RXN-145)
   <=>
   Genes: lp_3463

257. branched chain amino acid transporter BrnQ (TRANS-RXN-126A)
   =>
   Genes: lp_0399 or lp_2213 or lp_3466

258. sodium independent arginine plasma membrane transport;Sodium independent arginine transport;L-arginine exporter (RXN66-448)
   <=>
   Genes: lp_1120

259. dodecanal dehydrogenase (RXN-16654), EC 1.2.1.3
   dodecanal + NAD+ + H2O => laurate + NADH + 2 H+  (system)
   Genes: lp_0047

260. glycolate transporter (TRANS-RXN-105)
   =>
   Genes: lp_1814

261. ATP-dependent lipopolysaccharide flippase (3.6.3.39-RXN), EC 3.6.3.39
   ATP + H2O => ADP + H+ + phosphate  (system)
   Genes: lp_0423 or lp_2394 or lp_2395 or lp_2497 or lp_2893 or lp_2894 or lp_2966 or lp_3040 or lp_3042 or lp_3647 or lp_3648

262. maltotetraose ABC transporter (TRANS-RXN0-504)
   ATP + H2O => ADP + H+ + phosphate  (system)
   Genes: lp_0175 or lp_0176 or lp_0177 or lp_1324

263. tRNA pseudouridine38-40 synthase (TRNA-PSEUDOURIDINE-SYNTHASE-I-RXN), EC 5.4.99.12
   a tRNA uridine38-40 => a pseudouridine38-40 in tRNA  (system)
   Genes: lp_1076

264. transport of a dipeptide;dipeptide transport (TRANS-RXN0-288)
   =>
   Genes: lp_0551

265. transport of L-aspartate (TRANS-RXN0-222), EC 3.6.3.21
   ATP + H2O => ADP + H+ + phosphate  (system)
   Genes: lp_0878

266. decanal dehydrogenase (RXN-16653), EC 1.2.1.3
   decanal + NAD+ + H2O => decanoate + NADH + 2 H+  (system)
   Genes: lp_0047

267. transport of glycerol-3-phosphate (ABC-34-RXN), EC 3.6.3.20
   ATP + H2O => ADP + H+ + phosphate  (system)
   Genes: lp_0180 or lp_1325 or lp_1326 or lp_3635

268. cytoplasmic arsenate reductase (RXN-10737), EC 1.20.4.4
   arsenate + H+ + Red-Thioredoxin <=> arsenite + Ox-Thioredoxin + H2O  (system)
   Genes: lp_0059
   Evidence: PMID 8003493

269. protein-methionine-S-oxide reductase (1.8.4.12-RXN), EC 1.8.4.12
   Ox-Thioredoxin + Protein-L-methionine + H2O <=> (2S)-2-amino-4-[(R)-methylsulfinyl]butanoic acid residue + Red-Thioredoxin  (system)
   Genes: lp_1836

270. protein-methionine-S-oxide reductase (RXN-8668), EC 1.8.4.11
   (2S)-2-amino-4-[(S)-methylsulfinyl]butanoic acid residue + Red-Thioredoxin => Ox-Thioredoxin + Protein-L-methionine + H2O  (system)
   Genes: lp_1339 or lp_1835 or lp_1979

271. methionine sulfoxide reductase;methionine-S-sulfoxide reductase (1.8.4.13-RXN), EC 1.8.4.13
   L-methionine-(S)-S-oxide + Red-Thioredoxin => L-methionine + Ox-Thioredoxin + H2O  (system)
   Genes: lp_1339 or lp_1835 or lp_1979

272. methionine-(R)-sulfoxide reductase;methionine sulfoxide reductase (1.8.4.14-RXN), EC 1.8.4.14
   L-methionine-(R)-S-oxide + Red-Thioredoxin => L-methionine + Ox-Thioredoxin + H2O  (system)
   Genes: lp_1836 or lp_2330

273. 5-carboxymethylaminomethyluridine-tRNA synthase (RXN0-7068)
   an oxidized electron carrier + glycine + GTP + (-)CH2H4folate + H2O + a tRNA uridine34 => DIHYDROFOLATE-GLU-N + A(H2) + GDP + 2 H+ + phosphate + 5-carbo-me-ami-me-ur-34-tRNALeu  (system)
   Genes: lp_3681

274. urocanate reductase (RXN-14236), EC 1.3.99.33
   A(H2) + urocanate => an oxidized electron carrier + 3-(1H-imidazol-4-yl)propanoate  (system)
   Genes: lp_0055 or lp_0952 or lp_1113 or lp_1425 or lp_3491
   Evidence: PMID 23078170

275. cysteine desulfurase (RXN-18456)
   Adenylated-ThiS-Proteins + A(H2) + 3-disulfanylalanine residue => AMP + an oxidized electron carrier + -Cys- + H+ + C-terminal Gly-NH-CH(2)-C(O)SH residue  (system)
   Genes: lp_2180

276. selenocysteine lyase (SELENOCYSTEINE-LYASE-RXN), EC 4.4.1.16
   A(H2) + L-selenocysteine => an oxidized electron carrier + L-alanine + 2 H+ + selenide  (system)
   Genes: lp_1470

277. tRNA-specific 2-thiouridylase (RXN0-2023), EC 2.8.1.13
   ATP + A(H2) + TusE-S-sulfanylcysteine + a tRNA uridine34 => AMP + an oxidized electron carrier + diphosphate + H+ + TusE-L-cysteine + a 2-thiouridine in tRNA  (system)
   Genes: lp_2178

278. chromate reductase (RXN0-3381)
   Cr6+ + 2 NADH-P-OR-NOP + oxygen => Cr3+ + 2 NAD(P)+ + 2 H+ + superoxide  (system)
   Genes: lp_3244

279. quinate dehydrogenase (RXN-7967), EC 1.1.1.282
   NAD(P)+ + L-quinate => 3-dehydroquinate + NADH-P-OR-NOP + H+  (system)
   Genes: lp_1084 or lp_3494 or lp_3498 or lp_3499

280. 3-methylbutanal reductase (1.1.1.265-RXN), EC 1.1.1.265
   3-methylbutanal + NADH-P-OR-NOP + H+ => 3-methylbutanol + NAD(P)+  (system)
   Genes: lp_3098

281. NAD(P)H:quinone oxidoreductase;quinone reductase (NQOR-RXN), EC 1.6.5.2
   ETR-Quinones + NADH-P-OR-NOP + H+ => ETR-Quinols + NAD(P)+  (system)
   Genes: lp_3244

282. NAD(P)H sulfur oxidoreductase (RXN-14537), EC 1.8.1.18
   S0 + NADH-P-OR-NOP + H+ => hydrogen sulfide + NAD(P)+  (system)
   Genes: lp_0760 or lp_0766 or lp_1445 or lp_1925 or lp_1941 or lp_2544 or lp_3449